Pyruvate Metabolism in an organism or community that the file does not name
Subsystem of iTri101 (Robaina/cgem_galapagos), a genome-scale metabolic model of an organism or community that the file does not name. It holds 9 reactions and 13 genes.

1. aldehyde dehydrogenase: d-lactaldehyde (PYR_ADHLALDD), EC 1.2.1.-
   NAD+ + H2O + L-lactaldehyde -> NADH + 2 H+ + L-Lactate  (cytosol)
   Genes: Tery_1926 or Tery_2652

2. (S)-Lactate:ferricytochrome-c 2-oxidoreductase (PYR_LLACDH), EC 1.1.2.3
   2 Cytochrome c6 oxidized + L-Lactate <-> Pyruvate + 2 Cytochrome c6 reduced  (cytosol)
   Genes: Tery_2488

3. PYR_LACDPYR, EC 1.1.1.28
   NAD+ + D-Lactate <-> NADH + H+ + Pyruvate  (cytosol)
   Genes: Tery_2840

4. ATP:pyruvate,water phosphotransferase (PYR_PEPSYN), EC 2.7.9.2
   ATP + H2O + Pyruvate -> AMP + 2 H+ + Inorganic Phosphate + Phosphoenolpyruvate  (cytosol)
   Genes: Tery_0910 or Tery_3593 or Tery_4209

5. aldehyde dehydrogenase: l-lactaldehyde (PYR_ADHLALDL), EC 1.2.1.-
   NADP+ + H2O + L-lactaldehyde -> NADPH + 2 H+ + L-Lactate  (cytosol)
   Genes: Tery_1926 or Tery_2652

6. 3-Carboxy-3-hydroxy-4-methylpentanoate 3-methyl-2-oxobutanoate-lyase (PYR_IPPMALSYN), EC 2.3.3.13, 4.1.3.12
   AcCoA + H2O + 3-Methyl-2-oxobutanoate -> Coenzyme_A + H+ + 2-Isopropylmalate  (cytosol)
   Genes: Tery_0286 and Tery_2253 and Tery_3757

7. (S)-Malate:NADP+ oxidoreductase(oxaloacetate-decarboxylating) (PYR_MDH_P), EC 1.1.1.38
   NADP+ + L-Malate -> NADPH + CO2 + Pyruvate  (cytosol)
   Genes: Tery_3983

8. S-(2-Hydroxyacyl)glutathione hydrolase (PYR_HAGTHHL), EC 3.1.2.6
   H2O + R-S-Lactoylglutathione -> glutathione_reduced + D-Lactate  (cytosol)
   Genes: Tery_3786

9. (R)-S-Lactoylglutathione methylglyoxal-lyase (isomerizing) (PYR_LGTHL), EC 4.4.1.5
   glutathione_reduced + Methylglyoxal -> R-S-Lactoylglutathione + H+  (cytosol)
   Genes: Tery_3491

Genes: Tery_1926, Tery_2652, Tery_3786, Tery_0286, Tery_2253, Tery_3757, Tery_2840, Tery_3491, Tery_2488, Tery_3983, Tery_0910, Tery_3593, Tery_4209